One subsystem of AGORA2 Staphylococcus epidermidis NIHLM008, a genome-scale metabolic model of Staphylococcus epidermidis NIHLM008, version 2.01: 9 reactions and 16 genes.

1. Aminobutyraldehyde Dehydrogenase, EC 1.2.1.-, 1.2.1.19, 1.2.1.3
   4-Aminobutanal + H2O + NAD+ => 4-Aminobutanoate + 2 H+ + NADH  (cytosol)
   Genes: (HMPREF9977_RS00295 or HMPREF9977_RS01205 or EQW00_RS04705 or EQW00_RS04095 or WP_002502581.1 or aldA) or (HMPREF9977_RS09100 or WP_002502405.1)
   Rhea 19108; KEGG R02549; MetaNetX MNXR95191

2. 4-Aminobutyraldehyde:nad[c]+ oxidoreductase, EC 1.2.1.3
   4-Aminobutanal + H2O + NADP+ <=> 4-Aminobutanoate + 2 H+ + NADPH  (cytosol)
   Genes: aldA or WP_002502581.1 or EQW00_RS04095 or HMPREF9977_RS01205 or EQW00_RS04705 or HMPREF9977_RS00295
   MetaNetX MNXR14923

3. Aspartate 1-Decarboxylase, EC 4.1.1.11, 4.1.1.15
   L-aspartate + H+ => beta-alanine + CO2  (cytosol)
   Genes: 979217.3.1568.peg
   Rhea 19500; KEGG R00489; MetaNetX MNXR96077

4. B-alanine-pyruvate aminotransferase, EC 2.6.1.18
   beta-alanine + Pyruvate <=> L-alanine + 3-oxopropanoate  (cytosol)
   Genes: dat
   MetaNetX MNXR738

5. beta-Alanyl-N(pai)-methyl-L-histidine hydrolase
   Anserine + H2O <=> 3-Methylhistidine + beta-alanine  (cytosol)
   Genes: EQW00_RS06610

6. N-(D-1-carboxyethyl)-beta-alanine:NAD+ oxidoreductase(beta-alanine-forming)
   beta-Alanopine + H2O + NAD+ <=> beta-alanine + H+ + NADH + Pyruvate  (cytosol)
   Genes: HMPREF9977_RS09310

7. N-Acetyl-beta-alanine amidohydrolase
   H2O + N-Acetyl-beta-alanine <=> Acetate + beta-alanine  (cytosol)
   Genes: HMPREF9977_RS06245 or WP_002502500.1

8. beta-Alanyl-CoA cmmonia-lyase
   beta-Alanyl-CoA <=> H+ + Ammonium + acryloyl-CoA(4-)  (cytosol)
   Genes: argH or HMPREF9977_RS07105

9. Beta-Aminopropion Aldehyde:NAD+ Oxidoreductase
   beta-Aminopropion aldehyde + H2O + NAD+ => beta-alanine + 2 H+ + NADH  (cytosol)
   Genes: EQW00_RS04095 or WP_002502581.1 or aldA or HMPREF9977_RS00295 or EQW00_RS04705 or HMPREF9977_RS01205
   MetaNetX MNXR95891

Subsystem: Beta-alanine metabolism